One subsystem of iJL208 with inactive CHTNDAe (jclachance/iJL208), a genome-scale metabolic model of an organism or community that the file does not name: 17 reactions and 7 genes.

1. aminopeptidase
   L-alanyl-L-aspartate + H2O <=> L-Alanine + L-Aspartate  (cytosol)
   Genes: Mfl056 or (pepA and pepA and pepA) or map or Mfl241 or Mfl379

2. aminopeptidase
   H2O + met-L-ala-L <=> L-Alanine + L-Methionine  (cytosol)
   Genes: Mfl056 or (pepA and pepA and pepA) or map or Mfl241 or Mfl379

3. aminopeptidase
   ala-L-gln-L + H2O <=> L-Alanine + L-Glutamine  (cytosol)
   Genes: Mfl056 or (pepA and pepA and pepA) or map or Mfl241 or Mfl379

4. aminopeptidase
   ala-L-glu-L + H2O <=> L-Alanine + L-Glutamate  (cytosol)
   Genes: Mfl056 or (pepA and pepA and pepA) or map or Mfl241 or Mfl379

5. aminopeptidase
   L-alanylglycine + H2O <=> L-Alanine + Glycine  (cytosol)
   Genes: Mfl056 or (pepA and pepA and pepA) or map or Mfl241 or Mfl379

6. aminopeptidase
   Alanylhistidine + H2O <=> L-Alanine + L-Histidine  (cytosol)
   Genes: Mfl056 or (pepA and pepA and pepA) or map or Mfl241 or Mfl379

7. aminopeptidase
   N-L-Alanyl-L-leucine + H2O <=> L-Alanine + L-Leucine  (cytosol)
   Genes: Mfl056 or (pepA and pepA and pepA) or map or Mfl241 or Mfl379

8. aminopeptidase
   N-L-alanyl-L-threonine + H2O <=> L-Alanine + L-Threonine  (cytosol)
   Genes: Mfl056 or (pepA and pepA and pepA) or map or Mfl241 or Mfl379

9. aminopeptidase
   glycyl-L-glutamic acid + H2O <=> L-Glutamate + Glycine  (cytosol)
   Genes: Mfl056 or (pepA and pepA and pepA) or map or Mfl241 or Mfl379

10. aminopeptidase
   N-Glycyl-L-methionine + H2O <=> Glycine + L-Methionine  (cytosol)
   Genes: Mfl056 or (pepA and pepA and pepA) or map or Mfl241 or Mfl379

11. aminopeptidase
   N-glycyl-L-aspartic acid + H2O <=> L-Aspartate + Glycine  (cytosol)
   Genes: Mfl056 or (pepA and pepA and pepA) or map or Mfl241 or Mfl379

12. aminopeptidase
   L-Proline, 1-glycyl- + H2O <=> Glycine + L-Proline  (cytosol)
   Genes: Mfl056 or (pepA and pepA and pepA) or map or Mfl241 or Mfl379

13. aminopeptidase
   glycyl-L-asparagine + H2O <=> L-Asparagine + Glycine  (cytosol)
   Genes: Mfl056 or (pepA and pepA and pepA) or map or Mfl241 or Mfl379

14. aminopeptidase
   L-Glycylglutamine + H2O <=> L-Glutamine + Glycine  (cytosol)
   Genes: Mfl056 or (pepA and pepA and pepA) or map or Mfl241 or Mfl379

15. glycine hydroxymethyltransferase, reversible, EC 2.1.2.1
   L-Serine + 5,6,7,8-Tetrahydrofolate <=> Glycine + H2O + 5,10-Methylenetetrahydrofolate  (cytosol)
   Genes: glyA

16. membrane alanyl aminopeptidase
   Cys-Gly + H2O <=> L-Cysteine + Glycine  (cytosol)

17. pyrroline-5-carboxylate reductase, EC 1.5.1.2
   1-Pyrroline-5-carboxylate + 2 H+ + NADPH => NADP+ + L-Proline  (cytosol)
   Genes: Mfl045

Subsystem: Amino acid salvage